Transport, Outer Membrane in an organism or community that the file does not name
Subsystem of lane122s000600_bin.4.o (franciscozorrilla/soil_auxo), a genome-scale metabolic model of an organism or community that the file does not name. It holds 25 reactions and 10 genes.
The model file names no subsystems; reactions are grouped by the subsystem or pathway that their identifiers have in BiGG, VMH, KEGG or MetaCyc, so a group may be only a fragment of its pathway.

reaction | equation | compartment | EC | gene rule | PMID
3-methylbutanoic acid transport via diffusion (extracellular to periplasm) | 3-Methylbutanoic acid [extracellular space] ⇌ 3-Methylbutanoic acid [periplasm] | several | - | k141_2714_flag_1_multi_6_0000_len_21297_2 | -
4-hydroxybenzaldehyde transport via diffusion (extracellular to periplasm) | 4-Hydroxybenzaldehyde [extracellular space] ⇌ 4-Hydroxybenzaldehyde [periplasm] | several | - | k141_2714_flag_1_multi_6_0000_len_21297_2 | -
Adenosine transport via diffusion (extracellular to periplasm) | Adenosine [extracellular space] ⇌ Adenosine [periplasm] | several | - | - | -
Arsenate transporter (extracellular to periplasm) | Arsenate [extracellular space] ⇌ Arsenate [periplasm] | several | - | k141_2714_flag_1_multi_6_0000_len_21297_2 | -
Benzaldehyde transport via diffusion (Extra-organism to periplasm) | Benzaldehyde [periplasm] ⇌ Benzaldehyde [extracellular space] | several | - | k141_2714_flag_1_multi_6_0000_len_21297_2 | -
Benzoate transport via diffusion (extracellular to periplasm) | Benzoate [extracellular space] ⇌ Benzoate [periplasm] | several | - | k141_2714_flag_1_multi_6_0000_len_21297_2 | -
Chloramphenicol transport via TolC system | Chloramphenicol [periplasm] + H+ [periplasm] → Chloramphenicol [extracellular space] + H+ [cytosol] | several | - | k141_128208_flag_1_multi_5_9887_len_10753_4 and k141_444488_flag_1_multi_4_0000_len_4215_1 and k141_86186_flag_1_multi_6_0000_len_40226_4 | -
Cromate transport via diffusion (extracellular to periplasm) | Chromate [extracellular space] ⇌ Chromate [periplasm] | several | - | k141_2714_flag_1_multi_6_0000_len_21297_2 | -
Doxorubicin transport via TolC system | Doxorubicin [periplasm] + H+ [periplasm] → Doxorubicin [extracellular space] + H+ [cytosol] | several | - | k141_128208_flag_1_multi_5_9887_len_10753_4 and k141_444488_flag_1_multi_4_0000_len_4215_1 and k141_86186_flag_1_multi_6_0000_len_40226_4 | -
Ferric-dicitrate transport via ton system (extracellular) | Fe(III)dicitrate [extracellular space] + H+ [periplasm] → Fe(III)dicitrate [periplasm] + H+ [cytosol] | several | - | (k141_365977_flag_0_multi_5_2867_len_30472_18 and k141_477330_flag_1_multi_3_0000_len_3848_4) or (k141_477330_flag_1_multi_3_0000_len_3848_4 and k141_477330_flag_1_multi_3_0000_len_3848_5) or (k141_216660_flag_1_multi_5_0000_len_17847_6 and k141_365977_flag_0_multi_5_2867_len_30472_18 and k141_477330_flag_1_multi_3_0000_len_3848_4) | -
Fe-enterobactin transport via ton system (extracellular) | Fe-enterobactin [extracellular space] + H+ [periplasm] → Fe-enterobactin [periplasm] + H+ [cytosol] | several | - | (k141_365977_flag_0_multi_5_2867_len_30472_18 and k141_477330_flag_1_multi_3_0000_len_3848_4) or (k141_477330_flag_1_multi_3_0000_len_3848_4 and k141_477330_flag_1_multi_3_0000_len_3848_5) | -
Fusidic acid transport via TolC system | Fusidic acid [periplasm] + H+ [periplasm] → Fusidic acid [extracellular space] + H+ [cytosol] | several | - | k141_128208_flag_1_multi_5_9887_len_10753_4 and k141_444488_flag_1_multi_4_0000_len_4215_1 and k141_86186_flag_1_multi_6_0000_len_40226_4 | -
Glutarate transport via diffusion  extracellular to periplasm | Glutarate [extracellular space] ⇌ Glutarate [periplasm] | several | - | - | -
Guanine transport via diffusion (extracellular to periplasm) | Guanine [extracellular space] ⇌ Guanine [periplasm] | several | - | k141_2714_flag_1_multi_6_0000_len_21297_2 | -
Isobutyrate transport via diffusion (extracellular to periplasm) | Isobutyrate [extracellular space] ⇌ Isobutyrate [periplasm] | several | - | k141_2714_flag_1_multi_6_0000_len_21297_2 | -
L-cysteate transport via ABC system  (extracellular to periplasm) | L-Cysteate [extracellular space] ⇌ L-Cysteate [periplasm] | several | - | k141_2714_flag_1_multi_6_0000_len_21297_2 | -
Maltohexaose transport via diffusion (extracellular to periplasm) irreversible | Maltohexaose [extracellular space] → Maltohexaose [periplasm] | several | - | - | -
Oxalate:Formate antiporter (extracellular to periplasm) | Oxalate [extracellular space] ⇌ Oxalate [periplasm] | several | - | k141_2714_flag_1_multi_6_0000_len_21297_2 | -
Protoheme transport irreversible out via diffusion (periplasm to extracellular) | Protoheme [periplasm] → Protoheme [extracellular space] | several | - | - | -
Pentanoate transport via diffusion (extracellular to periplasm) | Pentanoate [extracellular space] ⇌ Pentanoate [periplasm] | several | - | k141_2714_flag_1_multi_6_0000_len_21297_2 | -
Salmochelin S4 Fe III transport via ton system extracellular | H+ [periplasm] + Salmochelin-S4-Fe-III [extracellular space] → H+ [cytosol] + Salmochelin-S4-Fe-III [periplasm] | several | - | (k141_365977_flag_0_multi_5_2867_len_30472_18 and k141_477330_flag_1_multi_3_0000_len_3848_4) or (k141_365977_flag_0_multi_5_2867_len_30472_18 and k141_389014_flag_1_multi_6_0000_len_2473_2 and k141_477330_flag_1_multi_3_0000_len_3848_4) or (k141_477330_flag_1_multi_3_0000_len_3848_4 and k141_477330_flag_1_multi_3_0000_len_3848_5 and k141_485316_flag_1_multi_7_0000_len_40523_8) | -
Tetracycline transport via TolC system | H+ [periplasm] + Tetracycline [periplasm] → H+ [cytosol] + Tetracycline [extracellular space] | several | - | k141_128208_flag_1_multi_5_9887_len_10753_4 and k141_444488_flag_1_multi_4_0000_len_4215_1 and k141_86186_flag_1_multi_6_0000_len_40226_4 | -
Uridine transport via diffusion (extracellular to periplasm) | Uridine [extracellular space] ⇌ Uridine [periplasm] | several | - | - | -
Novobiocin transport via diffusion (extracellular to periplasm) | Novobiocin [extracellular space] ⇌ Novobiocin [periplasm] | several | - | none (spontaneous) | -
Novobiocin transport via TolC system | H+ [periplasm] + Novobiocin [periplasm] → H+ [cytosol] + Novobiocin [extracellular space] | several | - | k141_128208_flag_1_multi_5_9887_len_10753_4 and k141_444488_flag_1_multi_4_0000_len_4215_1 and k141_86186_flag_1_multi_6_0000_len_40226_4 | -